Xylene degradation in Staphylococcus aureus Bmb9393
Subsystem of 1321369.3 (emmamglass/PATHGENN), a genome-scale metabolic model of Staphylococcus aureus Bmb9393. It holds 3 reactions and 3 genes.
The model file names no subsystems; reactions are grouped by the subsystem or pathway that their identifiers have in BiGG, VMH, KEGG or MetaCyc, so a group may be only a fragment of its pathway.
Identifiers like sac:SACOL2533 are KEGG genes, often of other species, which seem to stand in for this genome's matching genes.

- 4-Methylcatechol + O2 -> 2-Hydroxy-5-methyl-cis,cis-muconic semialdehyde + H+ in the cytosol. 4-Methylcatechol:oxygen 2,3-oxidoreductase(decyclizing) (EC 1.13.11.2), encoded by sac:SACOL2533 or sac:SACOL1207.
- 3-Methylcatechol + O2 -> 2-Hydroxy-6-oxo-hept-2,4-dienoate + H+ in the cytosol. 3-Methylcatechol:oxygen 2,3-oxidoreductase(decyclizing) (EC 1.13.11.2), encoded by sac:SACOL2533 or sac:SACOL1207.
- 2-Hydroxy-5-methyl-cis,cis-muconate <-> 2-Oxo-5-methyl-cis-muconate in the cytosol. 2-Hydroxy-5-Methyl-Cis,Cis-Muconate 2-Oxo-5-Methyl-Cis-Muconate Isomerase (EC 5.3.2.-), encoded by sau:SAS044.